Butirosin and neomycin biosynthesis in Syntrophus aciditrophicus (strain SB)
Subsystem of Path2Models BMID000000140241, a genome-scale metabolic model of Syntrophus aciditrophicus (strain SB). It holds 2 reactions and 3 genes.
The model assigns no subsystems; reactions are grouped by the KEGG pathway of their KEGG reaction, so a group may be only a fragment of its pathway. Arrows are two-way because the pipeline did not curate directions.

- H(+) + beta-D-glucose 6-phosphate(2-) + ADP <=> ATP + D-glucopyranose in the intracellular. ATP:D-glucose 6-phosphotransferase (EC 2.7.1.1, 2.7.1.2), encoded by SYN_02951. KEGG R00299.
- 2 H(+) + flavin mononucleotide + NADPH <=> FMNH2 + NADP(+) in the intracellular. FMNH2:NADP+ oxidoreductase (EC 1.5.1.-, 1.5.1.29, 1.5.1.38, 1.5.1.39), encoded by MetaCyc_GHXT_1872_MONOMER or MetaCyc_GHXT_849_MONOMER. KEGG R05706.